Valine, leucine and isoleucine degradation in Corynebacterium diphtheriae (strain HC04)
Subsystem of Path2Models BMID000000141756, a genome-scale metabolic model of Corynebacterium diphtheriae (strain HC04). It holds 18 reactions and 15 genes.
The model assigns no subsystems; reactions are grouped by the KEGG pathway of their KEGG reaction, so a group may be only a fragment of its pathway. Arrows are two-way because the pipeline did not curate directions.

- H2O + 3-methylbut-2-enoyl-CoA <=> 3-hydroxyisovaleryl-CoA in the intracellular. 3-Hydroxyisopentyl-CoA hydro-lyase (EC 4.2.1.17), encoded by CDHC04_0717.
- H2O + 2-methylbut-2-enoyl-CoA <=> (2S,3S)-3-hydroxy-2-methylbutanoyl-CoA(4-) in the intracellular. (2S,3S)-3-Hydroxy-2-methylbutanoyl-CoA hydro-liase (EC 4.2.1.17), encoded by CDHC04_0717.
- succinyl-CoA(5-) <=> (R)-methylmalonyl-CoA(5-) in the intracellular. (R)-Methylmalonyl-CoA CoA-carbonylmutase (EC 5.4.99.2), encoded by CDHC04_1184 or CDHC04_1185.
- (R)-methylmalonyl-CoA(5-) <=> (S)-methylmalonyl-CoA(5-) in the intracellular. Methylmalonyl-CoA epimerase (EC 5.1.99.1), encoded by CDHC04_0971.
- H(+) + (S)-methylmalonyl-CoA(5-) + ADP + phosphate <=> ATP + bicarbonate + propionyl-CoA(4-) in the intracellular. Propanoyl-CoA:carbon-dioxide ligase (ADP-forming) (EC 6.4.1.3), encoded by CDHC04_0564 or CDHC04_0565.
- H2O + methacrylyl-CoA <=> (S)-3-hydroxyisobutyryl-CoA in the intracellular. (S)-3-Hydroxyisobutyryl-CoA hydro-lyase (EC 4.2.1.17), encoded by CDHC04_0717.
- H2O + L-isoleucine zwitterion + dioxygen <=> NH4(+) + hydrogen peroxide + (S)-3-methyl-2-oxovalerate in the intracellular. L-Isoleucine:oxygen oxidoreductase (deaminating) (EC 1.4.3.2), encoded by CDHC04_1548.
- 2-oxoglutarate + L-isoleucine zwitterion <=> (S)-3-methyl-2-oxovalerate + L-glutamate in the intracellular. L-Isoleucine:2-oxoglutarate aminotransferase (EC 2.6.1.42, 2.6.1.67), encoded by CDHC04_1548 or MetaCyc_GHZI_1586_MONOMER.
- 2 H(+) + (S)-3-methyl-2-oxovalerate + Thiamine diphosphate <=> CO(2) + 2-Methyl-1-hydroxybutyl-TPP in the intracellular. R07603 (EC 1.2.4.4), encoded by CDHC04_0278 or CDHC04_0552.
- H(+) + [Dihydrolipoyllysine-residue (2-methylpropanoyl)transferase] S-(2-methylbutanoyl)dihydrolipoyllysine + Thiamine diphosphate <=> 2-Methyl-1-hydroxybutyl-TPP + Enzyme N6-(lipoyl)lysine in the intracellular. R07604 (EC 1.2.4.4), encoded by CDHC04_0278 or CDHC04_0552.
- H(+) + NADH(2-) + Enzyme N6-(lipoyl)lysine <=> dihydrolipoylprotein + NAD(+) in the intracellular. enzyme N6-(dihydrolipoyl)lysine:NAD+ oxidoreductase (EC 1.8.1.4), encoded by CDHC04_0278 or CDHC04_0552 or CDHC04_1551 or CDHC04_1585.
- dihydrolipoylprotein + 2-methylbutanoyl-CoA <=> CoA + [Dihydrolipoyllysine-residue (2-methylpropanoyl)transferase] S-(2-methylbutanoyl)dihydrolipoyllysine in the intracellular. (S)-2-methylbutanoyl-CoA:enzyme N6-(dihydrolipoyl)lysine S-(2-methylbutanoyl)transferase (EC 2.3.1.168), encoded by CDHC04_0278 or CDHC04_0552.
- H(+) + NADH(2-) + NH4(+) + 4-methyl-2-oxopentanoate <=> L-leucine zwitterion + H2O + NAD(+) in the intracellular. L-leucine:NAD+ oxidoreductase (deaminating) (EC 1.4.1.9), encoded by CDHC04_1548.
- 4-methyl-2-oxopentanoate + L-glutamate <=> L-leucine zwitterion + 2-oxoglutarate in the intracellular. L-Leucine:2-oxoglutarate aminotransferase (EC 2.6.1.42, 2.6.1.6, 2.6.1.67), encoded by CDHC04_1548 or MetaCyc_GHZI_1586_MONOMER.
- 3-methyl-2-oxobutanoate + L-glutamate <=> L-valine zwitterion + 2-oxoglutarate in the intracellular. L-Valine:2-oxoglutarate aminotransferase (EC 2.6.1.42, 2.6.1.6), encoded by CDHC04_1548 or CDHC04_2060 or MetaCyc_GHZI_1586_MONOMER.
- 2-oxoglutarate + (S)-3-aminoisobutyric acid zwitterion <=> L-glutamate + (S)-methylmalonate semialdehyde in the intracellular. L-3-amino-isobutanoate:2-oxoglutarate aminotransferase (EC 2.6.1.22), encoded by MetaCyc_GHZI_1115_MONOMER.
- 3-hydroxy-2-isobutyrate + NAD(+) <=> H(+) + NADH(2-) + (S)-methylmalonate semialdehyde in the intracellular. 3-Hydroxy-2-methylpropanoate:NAD+ oxidoreductase (EC 1.1.1.31, 1.1.1.35), encoded by MetaCyc_GHZI_2059_MONOMER.
- H(+) + NADH(2-) + NH4(+) + 3-methyl-2-oxobutanoate <=> L-valine zwitterion + H2O + NAD(+) in the intracellular. L-Valine:NAD+ oxidoreductase(deaminating) (EC 1.4.1.23, 1.4.1.9), encoded by CDHC04_1548 or CDHC04_2060.